Benzoate degradation in an organism or community that the file does not name
Subsystem of 1496.5991.PATRIC.KEGGprot.bhi (csbl/cdifficile_diet_interactions), a genome-scale metabolic model of an organism or community that the file does not name. It holds 4 reactions and 9 genes.
The model file names no subsystems; reactions are grouped by the subsystem or pathway that their identifiers have in BiGG, VMH, KEGG or MetaCyc, so a group may be only a fragment of its pathway.
Gene identifiers with a prefix, such as mhu:Mhun_2735, appear to be sequence matches in KEGG and can belong to other species.

1. 4-Carboxymuconolactone carboxy-lyase (rxn02483_c), EC 4.1.1.44
   4-Carboxymuconolactone + H+ => 3-oxoadipate-enol-lactone + CO2  (cytosol)
   Genes: mhu:Mhun_2735 or rsc:RCFBP_11121

2. 4-Carboxymethylbut-3-en-4-olide enol-lactonohydrolase (rxn02144_c), EC 3.1.1.24
   3-oxoadipate-enol-lactone + H2O <=> 3-Oxoadipate + H+  (cytosol)
   Genes: hru:Halru_2066 or bcl:ABC1120 or prt:AUC31_05655 or play:DNR44_016215 or fsu:Fisuc_1824

3. 2-Hydroxymuconate-Semialdehyde Formylhydrolase (rxn01896_c), EC 3.7.1.9
   2-Hydroxymuconic semialdehyde + H2O => Formate + H+ + Oxopent-4-enoate  (cytosol)
   Genes: pnp:IJ22_48610

4. 2,5-Dihydro-5-oxofuran-2-acetate lyase (decyclizing) (rxn15641_c), EC 5.5.1.1
   cis,cis-Muconate + H+ <=> (+)-Muconolactone  (cytosol)
   Genes: bkw:BkAM31D_16425